# Cardiolipin Biosynthesis CL(10:0/12:0/22:1(9Z)/24:0) (SMP0003169, PW003967)

Organism: Saccharomyces cerevisiae
Category: Metabolite Pathway / Metabolic

## Description
The biosynthesis of cardiolipin (CL) begins in the endoplasmic reticulum. Glycerone phosphate interacts with an NADPH resulting in the release of NADP and glycerol 3-phosphate. Glycerol 3-phosphate reacts with glycerol-3-phosphate O-acyltransferase resulting in the release of 1-acyl-sn-glycerol 3-phosphate (lysophosphatidic acid or LysoPA). The resulting compound reacts with an acyl-CoA via lysophosphatidate acyltransferase, resulting in the release of a phosphatidic acid (PA or 1,2-diacyl-sn-glycerol 3-phosphate). Phosphatidic acid is transported to the mitochondrial outer membrane. Once in, it gets transported into the mitochondrial inner membrane. The phosphatidic acid reacts with cytidine triphosphate through a phosphatidate cytidyltransferase resulting in the release of a CDP-diacylglycerol (CDP-DG). The resulting compound reacts with a glycerol 3-phosphate through a CDP-diacylglycerol-glycerol-3-phosphate 3-phosphatidyltransferase resulting in the release of cytidine monophosphate and phosphatidylglycerophosphate (PGP). PGP reacts with phosphatidylglycerophosphatase GEP4 resulting in the release of phosphatidylglycerol (PG). PG reacts with a CDP-DG through a cardiolipin synthase resulting in the release of CL and cytidine monophosphate. Cardiolipin remodelling begins with the removal of an acyl chain to form 1-monolysocardiolipin (1-MLCL) via the lipase Cld1p. This is followed by the enzyme Taz1p transferring an acyl chain from a phospholipid (e.g. phosphatidylcholine) to reform cardiolipin.

## Steps
1. Hydrogen Ion + Glycerone phosphate + NADPH => NADP + Glycerol 3-phosphate
2. (2E)-Hexadecenoyl-CoA + Glycerol 3-phosphate => Coenzyme A + 1-palmitoylglycerol 3-phosphate; enzyme: Glycerol-3-phosphate O-acyltransferase (GPT2, SCT1)
3. Palmityl-CoA + 1-palmitoylglycerol 3-phosphate => Coenzyme A + PA(10:0/12:0); enzyme: oleoyl-CoA: lysophosphatidate acyltransferase (LOA1, ALE1, TGL4, SLC1, TGL5)
4. Transport: PA(10:0/12:0) [Endoplasmic Reticulum] => PA(10:0/12:0) [Mitochondrial Outer Membrane]; transporter: ERMES COMPLEX (MMM1, MDM12, MDM10, MDM34)
5. Transport: PA(10:0/12:0) [Mitochondrial Outer Membrane] => PA(10:0/12:0) [Inner Membrane]; transporter: Ups1/Mdm35p heterodimer (UPS1, MDM35)
6. PA(10:0/12:0) + Cytidine triphosphate + Hydrogen Ion => CDP-DG(10:0/12:0) + Pyrophosphate; enzyme: Phosphatidate cytidylyltransferase (CDS1, TAM41); EC 2.7.7.41
7. CDP-DG(10:0/12:0) + Glycerol 3-phosphate => Cytidine monophosphate + PGP(16:0/16:0) + Hydrogen Ion; enzyme: CDP-diacylglycerol--glycerol-3-phosphate 3-phosphatidyltransferase (PGS1); EC 2.7.8.5
8. Water + PGP(16:0/16:0) => PG(16:0/16:0) + Phosphate; enzyme: Phosphatidylglycerophosphatase GEP4, mitochondrial (GEP4); EC 3.1.3.27
9. CDP-DG(22:1(9Z)/24:0) + PG(16:0/16:0) => Cytidine monophosphate + Hydrogen Ion + CL(10:0/12:0/22:1(9Z)/24:0); enzyme: Cardiolipin synthase (CMP-forming) (CRD1); EC 2.7.8.41
10. CL(10:0/12:0/22:1(9Z)/24:0) => CL(10:0/12:0/22:1(9Z)/24:0) (the change is not specified)
11. CL(10:0/12:0/22:1(9Z)/24:0) => 1-MLCL(0:0/16:0/16:0/16:0); enzyme: lipase Cldp1 (CENPK1137D_3078)
12. 1-MLCL(0:0/16:0/16:0/16:0) => 2-MLCL(16:0/16:0/16:0/0:0)
13. 2-MLCL(16:0/16:0/16:0/0:0) => 2-MLCL(16:0/16:0/16:0/0:0) (the change is not specified)
14. 2-MLCL(16:0/16:0/16:0/0:0) => CL(10:0/12:0/22:1(9Z)/24:0); enzyme: transacylase Taz1p (CENPK1137D_1833)

## Proteins
Glycerol-3-phosphate O-acyltransferase 2 (GPT2, P36148); Glycerol-3-phosphate O-acyltransferase 1 (SCT1, P32784); acyl-CoA:lyso-phospholipid acyltransferase (ALE1, Q08548); Probable 1-acyl-sn-glycerol-3-phosphate acyltransferase (SLC1, P33333); Lipase 4 (TGL4, P36165); Lysophosphatidic acid:oleoyl-CoA acyltransferase 1 (LOA1, Q06508); Lipase 5 (TGL5, Q12043); CDP-diacylglycerol--glycerol-3-phosphate 3-phosphatidyltransferase (PGS1, P25578); Phosphatidate cytidylyltransferase, mitochondrial (TAM41, P53230); Phosphatidylglycerophosphatase GEP4, mitochondrial (GEP4, P38812); Protein UPS1, mitochondrial (UPS1, Q05776); Mitochondrial distribution and morphology protein 34 (MDM34, P53083); Phosphatidate cytidylyltransferase (CDS1, P38221); Mitochondrial distribution and morphology protein 35 (MDM35, O60200); Maintenance of mitochondrial morphology protein 1 (MMM1, P41800); Mitochondrial distribution and morphology protein 10 (MDM10, P18409); Mitochondrial distribution and morphology protein 12 (MDM12, Q92328); Cardiolipin synthase (CMP-forming) (CRD1, Q07560); lipase Cldp1 (CENPK1137D_3078, N1P9W4); transacylase Taz1p (CENPK1137D_1833, N1NWI7)

## Metabolites
(2E)-Hexadecenoyl-CoA; 1-MLCL(0:0/16:0/16:0/16:0); 1-palmitoylglycerol 3-phosphate; 2-MLCL(16:0/16:0/16:0/0:0); CDP-DG(10:0/12:0); CDP-DG(22:1(9Z)/24:0); CL(10:0/12:0/22:1(9Z)/24:0); Coenzyme A; Cytidine monophosphate; Cytidine triphosphate; Glycerol 3-phosphate; Glycerone phosphate; Hydrogen Ion; NADP; NADPH; PA(10:0/12:0); PG(16:0/16:0); PGP(16:0/16:0); Palmityl-CoA; Phosphate; Pyrophosphate; Water

## References
PMID 8196651, PMID 7961476, PMID 15210723, PMID 7476212, PMID 8789261, PMID 9169874, PMID 11544256, PMID 8196765, PMID 24374639, PMID 7608137, PMID 1332308, PMID 8972579, PMID 8203164